Carbapenem biosynthesis - Microbacterium sp. SGAir0570
KEGG pathway mics00332
Organism: Microbacterium sp. SGAir0570 (Prokaryotes > Bacteria > Actinomycetota > Microbacterium)
Projected from a reference pathway through KEGG orthologs, so not all of it need apply to this organism.
Class: Metabolism > Biosynthesis of other secondary metabolites

Reactions
* L-Glutamate => L-Glutamyl 5-phosphate. ATP + L-Glutamate <=> ADP + L-Glutamyl 5-phosphate (R00239, EC 2.7.2.11). Catalysed by glutamate 5-kinase: proB (C1N74_08175).
* L-Glutamyl 5-phosphate => L-Glutamate 5-semialdehyde. L-Glutamate 5-semialdehyde + Orthophosphate + NADP+ <=> L-Glutamyl 5-phosphate + NADPH + H+ (R03313, EC 1.2.1.41). Catalysed by glutamate-5-semialdehyde dehydrogenase: C1N74_08180.
